A KEGG organism pathway
Organism: Pectinophora gossypiella (pink bollworm) (Eukaryotes > Animals > Insects > Lepidoptera) (part 6 of 9)
Genes are placed on KEGG's reference pathway by orthology. The organism may not use every step.

[Further reactions]
Acetaldehyde <=> Acetate. Acetaldehyde + NADP+ + H2O <=> Acetate + NADPH + H+ (R00711, EC 1.2.1.5). Catalysed by aldehyde dehydrogenase (NAD(P)+): Aldh-III.
Acetyl phosphate <=> Acetate. Acetyl phosphate + H2O <=> Acetate + Orthophosphate (R00317, EC 3.6.1.7). Catalysed by acylphosphatase: 126368518, 126371555, 126372255.
Pyruvate <=> Acetyl-CoA. Pyruvate + CoA + NAD+ <=> Acetyl-CoA + CO2 + NADH + H+ (R00209, EC 1.2.1.104). Catalysed by pyruvate dehydrogenase E1 component subunit alpha: 126375521, 126375772; pyruvate dehydrogenase E1 component subunit beta: Pdhb (126370257); dihydrolipoyl dehydrogenase: DLDH; pyruvate dehydrogenase E2 component (dihydrolipoyllysine-residue acetyltransferase): muc (126373568).
Pyruvate <=> (S)-Lactate. (S)-Lactate + NAD+ <=> Pyruvate + NADH + H+ (R00703, EC 1.1.1.27). Catalysed by L-lactate dehydrogenase: Ldh (126380130).
Pyruvate <=> L-Cysteine. L-Cysteine + H2O <=> Hydrogen sulfide + Pyruvate + Ammonia (R00782, EC 4.4.1.1, 4.4.1.13). Catalysed by kynurenine---oxoglutarate transaminase / cysteine-S-conjugate beta-lyase / glutamine---phenylpyruvate transaminase: Kyat; cystathionine gamma-lyase: 126373157, Cth.
L-Cystine <=> Thiocysteine. L-Cystine + H2O <=> Pyruvate + Ammonia + Thiocysteine (R02408, EC 4.4.1.1, 4.4.1.13). Catalysed by kynurenine---oxoglutarate transaminase / cysteine-S-conjugate beta-lyase / glutamine---phenylpyruvate transaminase: Kyat; cystathionine gamma-lyase: 126373157, Cth.
L-Cysteate <=> 3-Sulfopyruvate. L-Cysteate + 2-Oxoglutarate <=> 3-Sulfopyruvate + L-Glutamate (R02433, EC 2.6.1.1). Catalysed by aspartate aminotransferase, cytoplasmic: Got1; aspartate aminotransferase, mitochondrial: Got2.
3-Sulfinylpyruvate <=> 3-Sulfino-L-alanine. 3-Sulfino-L-alanine + 2-Oxoglutarate <=> 3-Sulfinylpyruvate + L-Glutamate (R02619, EC 2.6.1.1). Catalysed by aspartate aminotransferase, cytoplasmic: Got1; aspartate aminotransferase, mitochondrial: Got2.
3-Sulfino-L-alanine <=> L-Cysteine. L-Cysteine + Oxygen <=> 3-Sulfino-L-alanine (R00893, EC 1.13.11.20). Catalysed by cysteine dioxygenase: 126378489.
L-Cysteine + [Enzyme]-cysteine <=> [Enzyme]-S-sulfanylcysteine. [Enzyme]-cysteine + L-Cysteine <=> [Enzyme]-S-sulfanylcysteine + L-Alanine (R07460, EC 2.8.1.7). Catalysed by cysteine desulfurase: Nfs1 (126368994).
3-Sulfino-L-alanine <=> Hypotaurine. 3-Sulfino-L-alanine <=> Hypotaurine + CO2 (R02466, EC 4.1.1.15, 4.1.1.29). Catalysed by glutamate decarboxylase: Gad1; sulfinoalanine decarboxylase / aspartate 1-decarboxylase: black, 126379873.
Taurine <=> L-Cysteate. L-Cysteate <=> Taurine + CO2 (R01682, EC 4.1.1.15, 4.1.1.29). Catalysed by glutamate decarboxylase: Gad1; sulfinoalanine decarboxylase / aspartate 1-decarboxylase: black, 126379873.
Mercaptopyruvate <=> L-Cysteine. L-Cysteine + 2-Oxoglutarate <=> Mercaptopyruvate + Glutamate (R00896, EC 2.6.1.1). Catalysed by aspartate aminotransferase, cytoplasmic: Got1; aspartate aminotransferase, mitochondrial: Got2.
Phosphoenolpyruvate <=> Pyruvate. Nucleoside triphosphate + Pyruvate <=> NDP + Phosphoenolpyruvate (R02320, EC 2.7.1.40). Catalysed by pyruvate kinase: 126366155, 126369389, 126369812, 126369816.
2-Oxoglutarate <=> Succinyl-CoA. 2-Oxoglutarate + CoA + NAD+ <=> Succinyl-CoA + CO2 + NADH + H+ (R08549, EC 1.2.1.105). Catalysed by 2-oxoglutarate dehydrogenase E1 component: Nc73EF, 126367625; dihydrolipoyl dehydrogenase: DLDH; 2-oxoglutarate dehydrogenase E2 component (dihydrolipoamide succinyltransferase): 126375093, 126378907.
D-Glutamate <=> D-Glutamine. D-Glutamine + H2O <=> D-Glutamate + Ammonia (R01579, EC 3.5.1.2). Catalysed by glutaminase: GLS.
Desmosterol <=> Cholesterol. Cholesterol + NADP+ <=> Desmosterol + H+ + NADPH (R01457, EC 1.3.1.72). Catalysed by Delta24-sterol reductase: 126374717, 126377871.
7-Dehydrodesmosterol <=> 7-Dehydrocholesterol. 7-Dehydrodesmosterol + NADPH + H+ <=> 7-Dehydrocholesterol + NADP+ (R07507, EC 1.3.1.72). Catalysed by Delta24-sterol reductase: 126374717, 126377871.
Lathosterol <=> 5alpha-Cholesta-7,24-dien-3beta-ol. Lathosterol + NADP+ <=> 5alpha-Cholesta-7,24-dien-3beta-ol + NADPH + H+ (R05703, EC 1.3.1.72). Catalysed by Delta24-sterol reductase: 126374717, 126377871.
2-Methylpropanoyl-CoA <=> 2-Methylprop-2-enoyl-CoA. 2-Methylpropanoyl-CoA + Acceptor <=> 2-Methylprop-2-enoyl-CoA + Reduced acceptor (R02661, EC 1.3.8.1, 1.3.8.5, 1.3.8.7). Catalysed by butyryl-CoA dehydrogenase: Arc42; acyl-CoA dehydrogenase: Mcad; short-chain 2-methylacyl-CoA dehydrogenase: Acade.
2-Methylprop-2-enoyl-CoA <=> (S)-3-Hydroxyisobutyryl-CoA. 2-Methylprop-2-enoyl-CoA + H2O <=> (S)-3-Hydroxyisobutyryl-CoA (R04224, EC 4.2.1.17). Catalysed by enoyl-CoA hydratase: Echs1; enoyl-CoA hydratase / long-chain 3-hydroxyacyl-CoA dehydrogenase: Mtpalpha.
(S)-3-Hydroxyisobutyryl-CoA <=> (S)-3-Hydroxyisobutyrate. (S)-3-Hydroxyisobutyryl-CoA + H2O <=> CoA + (S)-3-Hydroxyisobutyrate (R05064, EC 3.1.2.4). Catalysed by 3-hydroxyisobutyryl-CoA hydrolase: Hibch, 126381588.
(S)-3-Hydroxyisobutyrate <=> (S)-Methylmalonate semialdehyde. (S)-3-Hydroxyisobutyrate + NAD+ <=> (S)-Methylmalonate semialdehyde + NADH + H+ (R05066, EC 1.1.1.31). Catalysed by 3-hydroxyisobutyrate/3-hydroxypropionate dehydrogenase: hibadh.
(S)-Methylmalonate semialdehyde <=> Propanoyl-CoA. (S)-Methylmalonate semialdehyde + CoA + NAD+ <=> Propanoyl-CoA + CO2 + NADH + H+ (R00935, EC 1.2.1.27). Catalysed by malonate-semialdehyde dehydrogenase (acetylating) / methylmalonate-semialdehyde dehydrogenase: 126372940.
(S)-Methylmalonate semialdehyde <=> Methylmalonate. (S)-Methylmalonate semialdehyde + NAD+ + H2O <=> Methylmalonate + NADH + H+ (R03869, EC 1.2.1.3). Catalysed by aldehyde dehydrogenase (NAD+): 126368427, 126368428, Aldh; aldehyde dehydrogenase family 7 member A1: Aldh7A1.
(S)-Methylmalonate semialdehyde <=> L-3-Aminoisobutanoate. L-3-Aminoisobutanoate + 2-Oxoglutarate <=> (S)-Methylmalonate semialdehyde + L-Glutamate (R04188, EC 2.6.1.22). Catalysed by 4-aminobutyrate aminotransferase / (S)-3-amino-2-methylpropionate transaminase: 126367187, Gabat.
2-Methylpropanoyl-CoA <=> [Dihydrolipoyllysine-residue (2-methylpropanoyl)transferase] S-(2-methylpropanoyl)dihydrolipoyllysine. 2-Methylpropanoyl-CoA + Enzyme N6-(dihydrolipoyl)lysine <=> CoA + [Dihydrolipoyllysine-residue (2-methylpropanoyl)transferase] S-(2-methylpropanoyl)dihydrolipoyllysine (R02662, EC 2.3.1.168). Catalysed by 2-oxoisovalerate dehydrogenase E2 component (dihydrolipoyl transacylase): Dbct.
(9Z,12Z,15Z)-Octadecatrienoic acid <=> Phosphatidylcholine. Phosphatidylcholine + H2O <=> 1-Acyl-sn-glycero-3-phosphocholine + (9Z,12Z,15Z)-Octadecatrienoic acid (R07859, EC 3.1.1.4). Catalysed by secretory phospholipase A2: 126370421, GXIVsPLA2 (126373938), 126376404; calcium-independent phospholipase A2: iPLA2-VIA (126372446).
Phosphatidylcholine <=> Phosphatidate. Phosphatidylcholine + H2O <=> Phosphatidate + Choline (R01310, EC 3.1.4.4). Catalysed by phospholipase D1/2: Pld (126366196); phospholipase D3/4: 126371235.
Phosphatidylcholine <=> Phosphatidylserine. Phosphatidylcholine + L-Serine <=> Phosphatidylserine + Choline (R07377). Catalysed by phosphatidylserine synthase 1: l(3)77CDf (126366747).
Phenylpyruvate <=> 2-Hydroxyphenylacetate. Phenylpyruvate + Oxygen <=> 2-Hydroxyphenylacetate + CO2 (R01372, EC 1.13.11.27). Catalysed by 4-hydroxyphenylpyruvate dioxygenase: 126371744, 126371747.
Phenylpyruvate <=> 2-Hydroxy-3-phenylpropenoate (R01378, EC 5.3.2.1). Catalysed by phenylpyruvate tautomerase: 126371368, Mif (126376080).
Phenylacetic acid <=> Phenylacetaldehyde. Phenylacetaldehyde + NAD+ + H2O <=> Phenylacetic acid + NADH + H+ (R02536, EC 1.2.1.5). Catalysed by aldehyde dehydrogenase (NAD(P)+): Aldh-III.
Phenylacetic acid <=> Phenylacetaldehyde. Phenylacetaldehyde + NADP+ + H2O <=> Phenylacetic acid + NADPH + H+ (R02537, EC 1.2.1.5). Catalysed by aldehyde dehydrogenase (NAD(P)+): Aldh-III.
L-Phenylalanine <=> Phenethylamine. L-Phenylalanine <=> Phenethylamine + CO2 (R00699, EC 4.1.1.28). Catalysed by aromatic-L-amino-acid/L-tryptophan decarboxylase: 126367723, 126369511.
L-Phenylalanine <=> L-Tyrosine. Tetrahydrobiopterin + L-Phenylalanine + Oxygen <=> Dihydrobiopterin + L-Tyrosine + H2O (R01795, EC 1.14.16.1). Catalysed by phenylalanine-4-hydroxylase: 126380462.
L-Tyrosine + 3,4-Dihydroxy-L-phenylalanine <=> Dopaquinone. 3,4-Dihydroxy-L-phenylalanine + L-Tyrosine + Oxygen <=> Dopaquinone + 3,4-Dihydroxy-L-phenylalanine + H2O (R02078, EC 1.14.18.1). Catalysed by tyrosinase: PPO2, PPO1.
3-(4-Hydroxyphenyl)pyruvate <=> 2-Hydroxy-3-(4-hydroxyphenyl)propenoate (R03342, EC 5.3.2.1). Catalysed by phenylpyruvate tautomerase: 126371368, Mif.
4-Hydroxyphenylacetaldehyde <=> 4-Hydroxyphenylacetate. 4-Hydroxyphenylacetaldehyde + NAD+ + H2O <=> 4-Hydroxyphenylacetate + NADH + H+ (R02695, EC 1.2.1.5). Catalysed by aldehyde dehydrogenase (NAD(P)+): Aldh-III.
4-Hydroxyphenylacetaldehyde <=> 4-Hydroxyphenylacetate. 4-Hydroxyphenylacetaldehyde + NADP+ + H2O <=> 4-Hydroxyphenylacetate + NADPH + H+ (R02697, EC 1.2.1.5). Catalysed by aldehyde dehydrogenase (NAD(P)+): Aldh-III.
Caffeate <=> Caffeoyl-CoA. ATP + Caffeate + CoA <=> AMP + Diphosphate + Caffeoyl-CoA (R01943, EC 6.2.1.12). Catalysed by 4-coumarate--CoA ligase: 126373308, 126373979, 126376225, 126376226, 126376227, 126376230.
Ferulate <=> Feruloyl-CoA. ATP + Ferulate + CoA <=> AMP + Diphosphate + Feruloyl-CoA (R02194, EC 6.2.1.12). Catalysed by 4-coumarate--CoA ligase: 126373308, 126373979, 126376225, 126376226, 126376227, 126376230.
Sinapate <=> Sinapoyl-CoA. ATP + Sinapate + CoA <=> AMP + Diphosphate + Sinapoyl-CoA (R02221, EC 6.2.1.12). Catalysed by 4-coumarate--CoA ligase: 126373308, 126373979, 126376225, 126376226, 126376227, 126376230.
5-Hydroxyferulic acid <=> 5-Hydroxyferuloyl-CoA. 5-Hydroxyferulic acid + CoA + ATP <=> 5-Hydroxyferuloyl-CoA + AMP + Diphosphate (R06583, EC 6.2.1.12). Catalysed by 4-coumarate--CoA ligase: 126373308, 126373979, 126376225, 126376226, 126376227, 126376230.
4-Coumaryl alcohol <=> p-Hydroxyphenyl lignin (R04007, EC 1.11.1.7). Catalysed by peroxiredoxin 6: Prx6a (126380533).
Coniferyl alcohol <=> Guaiacyl lignin (R02596, EC 1.11.1.7). Catalysed by peroxiredoxin 6: Prx6a.
Sinapyl alcohol <=> Syringyl lignin (R03919, EC 1.11.1.7). Catalysed by peroxiredoxin 6: Prx6a.
2,3-Bisphospho-D-glycerate <=> 2-Phospho-D-glycerate. 2,3-Bisphospho-D-glycerate + H2O <=> 2-Phospho-D-glycerate + Orthophosphate (R09532, EC 3.1.3.80). Catalysed by multiple inositol-polyphosphate phosphatase / 2,3-bisphosphoglycerate 3-phosphatase: 126367164, Mipp2 (126367803), 126369192, 126371730.
D-Ribulose 5-phosphate <=> D-Ribulose. ATP + D-Ribulose <=> ADP + D-Ribulose 5-phosphate (R01526, EC 2.7.1.47). Catalysed by D-ribulokinase: 126367781.
GMP <=> GDP. GDP + H2O <=> GMP + Orthophosphate (R00328, EC 3.6.1.6). Catalysed by ectonucleoside triphosphate diphosphohydrolase 5/6: NTPase (126375891); soluble calcium-activated nucleotidase 1: 126368657.
Guanosine 3'-diphosphate 5'-triphosphate <=> Guanosine 3',5'-bis(diphosphate). Guanosine 3'-diphosphate 5'-triphosphate + H2O <=> Guanosine 3',5'-bis(diphosphate) + Orthophosphate (R03409, EC 3.6.1.11). Catalysed by exopolyphosphatase: pn (126379525).
GDP <=> GTP. GTP + Pyruvate <=> GDP + Phosphoenolpyruvate (R00430, EC 2.7.1.40). Catalysed by pyruvate kinase: 126366155, 126369389, 126369812, 126369816.
GTP <=> 3',5'-Cyclic GMP. GTP <=> 3',5'-Cyclic GMP + Diphosphate (R00434, EC 4.6.1.1, 4.6.1.2). Catalysed by adenylate cyclase: 126376839; guanylate cyclase, other: 126367518, 126368851, 126370214, Gyc88E (126377010); adenylate cyclase 1: rut (126367434); adenylate cyclase 2: 126372724; adenylate cyclase 3: Ac3 (126366300); adenylate cyclase 5: 126379936; adenylate cyclase 8: Adcy8 (126382062); adenylate cyclase 9: Ac13E (126366191); adenylate cyclase 10: 126374616; guanylate cyclase soluble subunit alpha: Gycalpha99B (126375657); guanylate cyclase soluble subunit beta: Gycbeta100B (126375666); guanylate cyclase 2F: 126381253; atrial natriuretic peptide receptor 1: 126374614, Gcy (126380289).
3',5'-Cyclic GMP <=> GMP. 3',5'-Cyclic GMP + H2O <=> GMP (R01234, EC 3.1.4.17, 3.1.4.35). Catalysed by dual 3',5'-cyclic-AMP and -GMP phosphodiesterase 11: Pde11 (126374064); calcium/calmodulin-dependent 3',5'-cyclic nucleotide phosphodiesterase: Pde1c (126380382); retinal rod rhodopsin-sensitive cGMP 3',5'-cyclic phosphodiesterase subunit delta: PrBP (126366345); cGMP-specific 3',5'-cyclic phosphodiesterase, invertebrate: 126377003; cGMP-dependent 3',5'-cyclic phosphodiesterase: 126368384; cAMP and cAMP-inhibited cGMP 3',5'-cyclic phosphodiesterase 10: 126371457, 126380234.
Xanthosine 5'-phosphate <=> Xanthosine. Xanthosine 5'-phosphate + H2O <=> Xanthosine + Orthophosphate (R02719, EC 3.1.3.5). Catalysed by 5'-nucleotidase: Nt5b, 126376525.
Xanthosine <=> Xanthine. Xanthosine + Orthophosphate <=> Xanthine + alpha-D-Ribose 1-phosphate (R02297, EC 2.4.2.1). Catalysed by purine-nucleoside phosphorylase: 126372344.
1,7-Dimethylxanthine <=> 1,7-Dimethyluric acid. 1,7-Dimethylxanthine + Oxygen + H2O <=> 1,7-Dimethyluric acid + Hydrogen peroxide (R07977, EC 1.17.3.2). Catalysed by xanthine dehydrogenase/oxidase: ry, Xdh2, 126373064, 126373065, 126373076, 126373077, 126373246, 126373277, 126373278, 126373432.
dGTP <=> dGMP. dGTP + H2O <=> dGMP + Diphosphate (R01855, EC 3.6.1.-). Catalysed by XTP/dITP diphosphohydrolase: 126366821.
Deoxyguanosine <=> dGMP. ATP + Deoxyguanosine <=> ADP + dGMP (R01967, EC 2.7.1.145). Catalysed by deoxynucleoside kinase: 126369271, 126372417.
Deoxyguanosine <=> dGMP. dGMP + H2O <=> Deoxyguanosine + Orthophosphate (R01968, EC 3.1.3.5, 3.1.3.89). Catalysed by 5'-nucleotidase: Nt5b, 126376525; 5'-deoxynucleotidase: 126373446.
Deoxyguanosine <=> Guanine. Deoxyguanosine + Orthophosphate <=> Guanine + 2-Deoxy-D-ribose 1-phosphate (R01969, EC 2.4.2.1). Catalysed by purine-nucleoside phosphorylase: 126372344.
Dihydrofolate <=> Folate. Dihydrofolate + NAD+ <=> Folate + NADH + H+ (R02235, EC 1.5.1.3). Catalysed by dihydrofolate reductase: Dhfr.
Folate <=> Tetrahydrofolate. Tetrahydrofolate + 2 NAD+ <=> Folate + 2 NADH + 2 H+ (R00937, EC 1.5.1.3). Catalysed by dihydrofolate reductase: Dhfr.
Tetrahydrofolate <=> 10-Formyltetrahydrofolate. 10-Formyltetrahydrofolate + NADP+ + H2O <=> Tetrahydrofolate + CO2 + NADPH + H+ (R00941, EC 1.5.1.6). Catalysed by formyltetrahydrofolate dehydrogenase: 126376164.
5,10-Methylenetetrahydrofolate <=> 5-Methyltetrahydrofolate. 5-Methyltetrahydrofolate + NADP+ <=> 5,10-Methylenetetrahydrofolate + NADPH + H+ (R01224, EC 1.5.1.20). Catalysed by methylenetetrahydrofolate reductase [NAD(P)H]: 126373036.
Folinic acid <=> 5,10-Methenyltetrahydrofolate. ATP + Folinic acid + H+ <=> ADP + Orthophosphate + 5,10-Methenyltetrahydrofolate (R02301, EC 6.3.3.2). Catalysed by 5-formyltetrahydrofolate cyclo-ligase: Mthfs (126374229).
Tetrahydrofolate <=> 10-Formyltetrahydrofolate. L-Methionyl-tRNA + 10-Formyltetrahydrofolate <=> Tetrahydrofolate + N-Formylmethionyl-tRNA (R03940, EC 2.1.2.9). Catalysed by methionyl-tRNA formyltransferase: 126369527.
Tetrahydrofolate <=> 5,10-Methenyltetrahydrofolate. 5'-Phosphoribosylglycinamide + 5,10-Methenyltetrahydrofolate + H2O <=> 5'-Phosphoribosyl-N-formylglycinamide + Tetrahydrofolate (R04326, EC 2.1.2.2). Catalysed by phosphoribosylamine--glycine ligase / phosphoribosylglycinamide formyltransferase / phosphoribosylformylglycinamidine cyclo-ligase: Gart.
Folate <=> Tetrahydrofolate. Tetrahydrofolate + 2 NADP+ <=> Folate + 2 NADPH + 2 H+ (R00940, EC 1.5.1.3). Catalysed by dihydrofolate reductase: Dhfr.
Dihydrofolate <=> Folate. Dihydrofolate + NADP+ <=> Folate + NADPH + H+ (R02236, EC 1.5.1.3). Catalysed by dihydrofolate reductase: Dhfr.
Methanethiol <=> Hydrogen sulfide. Methanethiol + Oxygen + H2O <=> Hydrogen sulfide + Formaldehyde + Hydrogen peroxide (R01851, EC 1.8.3.4). Catalysed by methanethiol oxidase: 126372867.
AMP <=> Adenosine. ATP + Adenosine <=> ADP + AMP (R00185, EC 2.7.1.20). Catalysed by adenosine kinase: Adk2 (126373851).
Adenosine <=> Adenine. Adenosine + Orthophosphate <=> Adenine + alpha-D-Ribose 1-phosphate (R01561, EC 2.4.2.1). Catalysed by purine-nucleoside phosphorylase: 126372344.
AMP <=> Adenine. AMP + Diphosphate <=> Adenine + 5-Phospho-alpha-D-ribose 1-diphosphate (R00190, EC 2.4.2.7). Catalysed by adenine phosphoribosyltransferase: Aprt (126377610).
P1,P4-Bis(5'-adenosyl)tetraphosphate <=> ATP. P1,P4-Bis(5'-adenosyl)tetraphosphate + H2O <=> ATP + AMP (R00184, EC 3.6.1.17). Catalysed by bis(5'-nucleosidyl)-tetraphosphatase: Apf (126374475).
ATP <=> 3',5'-Cyclic AMP. ATP <=> 3',5'-Cyclic AMP + Diphosphate (R00089, EC 4.6.1.1). Catalysed by adenylate cyclase: 126376839; adenylate cyclase 1: rut; adenylate cyclase 2: 126372724; adenylate cyclase 3: Ac3; adenylate cyclase 5: 126379936; adenylate cyclase 8: Adcy8; adenylate cyclase 9: Ac13E; adenylate cyclase 10: 126374616.
3',5'-Cyclic AMP <=> AMP. 3',5'-Cyclic AMP + H2O <=> AMP (R00191, EC 3.1.4.17, 3.1.4.53). Catalysed by cAMP-specific phosphodiesterase 4: dnc (126366726); dual 3',5'-cyclic-AMP and -GMP phosphodiesterase 11: Pde11; calcium/calmodulin-dependent 3',5'-cyclic nucleotide phosphodiesterase: Pde1c; cGMP-dependent 3',5'-cyclic phosphodiesterase: 126368384; high affinity cAMP-specific 3',5'-cyclic phosphodiesterase 7: 126379898; high affinity cAMP-specific and IBMX-insensitive 3',5'-cyclic phosphodiesterase 8: Pde8 (126374302); cAMP and cAMP-inhibited cGMP 3',5'-cyclic phosphodiesterase 10: 126371457, 126380234.
dATP <=> dADP. dATP + Pyruvate <=> dADP + Phosphoenolpyruvate (R01138, EC 2.7.1.40). Catalysed by pyruvate kinase: 126366155, 126369389, 126369812, 126369816.
dADP <=> dAMP. ATP + dAMP <=> ADP + dADP (R01547, EC 2.7.4.3). Catalysed by adenylate kinase: 126366941, 126367467, 126370934, 126370997, Ak2, 126382251; adenylate kinase: Ak6.
dAMP <=> Deoxyadenosine. dAMP + H2O <=> Deoxyadenosine + Orthophosphate (R02088, EC 3.1.3.5, 3.1.3.89). Catalysed by 5'-nucleotidase: Nt5b, 126376525; 5'-deoxynucleotidase: 126373446.
Deoxyadenosine <=> Deoxyinosine. Deoxyadenosine + H2O <=> Deoxyinosine + Ammonia (R02556, EC 3.5.4.4). Catalysed by adenosine deaminase CECR1: 126376248, 126376249, 126376250, 126376407, 126376408.
Deoxyadenosine <=> Adenine. Deoxyadenosine + Orthophosphate <=> Adenine + 2-Deoxy-D-ribose 1-phosphate (R02557, EC 2.4.2.1). Catalysed by purine-nucleoside phosphorylase: 126372344.
dAMP <=> Deoxyadenosine. ATP + Deoxyadenosine <=> ADP + dAMP (R02089, EC 2.7.1.145). Catalysed by deoxynucleoside kinase: 126369271, 126372417.
Sulfite <=> Sulfate. Sulfite + Oxygen + H2O <=> Sulfate + Hydrogen peroxide (R00533, EC 1.8.3.1). Catalysed by sulfite oxidase: shop (126378298).
S-Sulfanylglutathione <=> Sulfite. S-Sulfanylglutathione + Oxygen + H2O <=> Glutathione + Sulfite (R08678, EC 1.13.11.18). Catalysed by sulfur dioxygenase: 126373358.
1-(5'-Phosphoribosyl)-5-amino-4-imidazolecarboxamide <=> 5-Amino-4-imidazolecarboxyamide. 1-(5'-Phosphoribosyl)-5-amino-4-imidazolecarboxamide + Diphosphate <=> 5-Amino-4-imidazolecarboxyamide + 5-Phospho-alpha-D-ribose 1-diphosphate (R04378, EC 2.4.2.7). Catalysed by adenine phosphoribosyltransferase: Aprt.
Hypoxanthine <=> Deoxyinosine. Deoxyinosine + Orthophosphate <=> Hypoxanthine + 2-Deoxy-D-ribose 1-phosphate (R02748, EC 2.4.2.1). Catalysed by purine-nucleoside phosphorylase: 126372344.
IMP <=> GMP. IMP + Ammonia + NADP+ <=> GMP + NADPH + H+ (R01134, EC 1.7.1.7). Catalysed by GMP reductase: 126376878, 126376880.
Dimethylallyl diphosphate <=> tRNA containing 6-isopentenyladenosine. Dimethylallyl diphosphate + tRNA adenine <=> Diphosphate + tRNA containing 6-isopentenyladenosine (R01122, EC 2.5.1.75). Catalysed by tRNA dimethylallyltransferase: 126372756.
3-Methyl-2-oxobutanoic acid <=> [Dihydrolipoyllysine-residue (2-methylpropanoyl)transferase] S-(2-methylpropanoyl)dihydrolipoyllysine. 3-Methyl-2-oxobutanoic acid + Enzyme N6-(lipoyl)lysine <=> [Dihydrolipoyllysine-residue (2-methylpropanoyl)transferase] S-(2-methylpropanoyl)dihydrolipoyllysine + CO2 (R01701, EC 1.2.4.4). Catalysed by 2-oxoisovalerate dehydrogenase E1 component subunit alpha: BckdhA; 2-oxoisovalerate dehydrogenase E1 component subunit beta: BckdhB.
2-Oxobutanoate <=> 2-(alpha-Hydroxypropyl)thiamine diphosphate. 2-Oxobutanoate + Thiamin diphosphate <=> 2-(alpha-Hydroxypropyl)thiamine diphosphate + CO2 (R10996, EC 1.2.4.4). Catalysed by 2-oxoisovalerate dehydrogenase E1 component subunit alpha: BckdhA; 2-oxoisovalerate dehydrogenase E1 component subunit beta: BckdhB.
2-(alpha-Hydroxypropyl)thiamine diphosphate <=> Enzyme N6-(S-propyldihydrolipoyl)lysine. 2-(alpha-Hydroxypropyl)thiamine diphosphate + Enzyme N6-(lipoyl)lysine <=> Enzyme N6-(S-propyldihydrolipoyl)lysine + Thiamin diphosphate (R10997, EC 1.2.4.4). Catalysed by 2-oxoisovalerate dehydrogenase E1 component subunit alpha: BckdhA; 2-oxoisovalerate dehydrogenase E1 component subunit beta: BckdhB.
(S)-3-Methyl-2-oxopentanoic acid <=> [Dihydrolipoyllysine-residue (2-methylpropanoyl)transferase] S-(2-methylbutanoyl)dihydrolipoyllysine. (S)-3-Methyl-2-oxopentanoic acid + Enzyme N6-(lipoyl)lysine <=> [Dihydrolipoyllysine-residue (2-methylpropanoyl)transferase] S-(2-methylbutanoyl)dihydrolipoyllysine + CO2 (R04225, EC 1.2.4.4). Catalysed by 2-oxoisovalerate dehydrogenase E1 component subunit alpha: BckdhA; 2-oxoisovalerate dehydrogenase E1 component subunit beta: BckdhB.
(S)-2-Methylbutanoyl-CoA <=> [Dihydrolipoyllysine-residue (2-methylpropanoyl)transferase] S-(2-methylbutanoyl)dihydrolipoyllysine. (S)-2-Methylbutanoyl-CoA + Enzyme N6-(dihydrolipoyl)lysine <=> CoA + [Dihydrolipoyllysine-residue (2-methylpropanoyl)transferase] S-(2-methylbutanoyl)dihydrolipoyllysine (R03174, EC 2.3.1.168). Catalysed by 2-oxoisovalerate dehydrogenase E2 component (dihydrolipoyl transacylase): Dbct.
alpha-D-Glucose <=> D-Fructose (R00878, EC 5.3.1.5). Catalysed by xylose isomerase: 126372646.
D-Fructose <=> D-Fructose 6-phosphate. ATP + D-Fructose <=> ADP + D-Fructose 6-phosphate (R00760, EC 2.7.1.1). Catalysed by hexokinase: Hex-A, 126377740.
D-Fructose 1-phosphate <=> Glycerone phosphate. D-Fructose 1-phosphate <=> Glycerone phosphate + D-Glyceraldehyde (R02568, EC 4.1.2.13). Catalysed by fructose-bisphosphate aldolase, class I: Ald1, 126376027.
alpha-D-Glucose <=> beta-D-Glucose (R01602, EC 5.1.3.3). Catalysed by aldose 1-epimerase: 126375770, 126380108.
beta-D-Glucose <=> beta-D-Glucose 6-phosphate. ATP + beta-D-Glucose <=> ADP + beta-D-Glucose 6-phosphate (R01600, EC 2.7.1.1). Catalysed by hexokinase: Hex-A, 126377740.
beta-D-Glucose <=> beta-D-Glucose 6-phosphate. beta-D-Glucose + ADP <=> beta-D-Glucose 6-phosphate + AMP (R09086, EC 2.7.1.147). Catalysed by ADP-dependent glucokinase: 126373043.
alpha-D-Glucose 6-phosphate <=> alpha-D-Glucose. alpha-D-Glucose 6-phosphate + H2O <=> alpha-D-Glucose + Orthophosphate (R01788, EC 3.1.3.9). Catalysed by glucose-6-phosphatase: G6P (126378465).
CMP <=> Cytidine. CMP + H2O <=> Cytidine + Orthophosphate (R00511, EC 3.1.3.5, 3.1.3.91). Catalysed by 5'-nucleotidase: Nt5b, 126376525; 7-methylguanosine nucleotidase: cN-IIIB (126382398).
Cytidine <=> Uridine. Cytidine + H2O <=> Uridine + Ammonia (R01878, EC 3.5.4.5). Catalysed by cytidine deaminase: 126373542.
Malonate <=> Malonyl-CoA. ATP + Malonate + CoA <=> AMP + Diphosphate + Malonyl-CoA (R12300, EC 6.2.1.76, 6.2.1.-). Catalysed by malonyl-CoA/methylmalonyl-CoA synthetase: Acsf3.
Uracil <=> Pseudouridine 5'-phosphate. Uracil + D-Ribose 5-phosphate <=> Pseudouridine 5'-phosphate + H2O (R01055, EC 4.2.1.70). Catalysed by pseudouridylate synthase / pseudouridine kinase: 126381856.
CMP <=> Cytidine. ATP + Cytidine <=> ADP + CMP (R00513, EC 2.7.1.48). Catalysed by uridine kinase: l(2)k01209 (126372475), Uck (126380730).
CMP <=> Cytidine. UTP + Cytidine <=> UDP + CMP (R00516). Catalysed by uridine kinase: l(2)k01209, Uck.
CMP <=> Cytidine. GTP + Cytidine <=> GDP + CMP (R00517, EC 2.7.1.48). Catalysed by uridine kinase: l(2)k01209, Uck.
CMP <=> Cytidine. dATP + Cytidine <=> dADP + CMP (R01548). Catalysed by uridine kinase: l(2)k01209, Uck.
CMP <=> Cytidine. dGTP + Cytidine <=> dGDP + CMP (R02091). Catalysed by uridine kinase: l(2)k01209, Uck.
CMP <=> Cytidine. dCTP + Cytidine <=> dCDP + CMP (R02371). Catalysed by uridine kinase: l(2)k01209, Uck.
CMP <=> Cytidine. dUTP + Cytidine <=> dUDP + CMP (R02372). Catalysed by uridine kinase: l(2)k01209, Uck.
CDP <=> CMP. ATP + CMP <=> ADP + CDP (R00512, EC 2.7.4.14). Catalysed by UMP-CMP kinase: Dak1.
dUDP <=> dUMP. ATP + dUMP <=> ADP + dUDP (R02098, EC 2.7.4.9). Catalysed by dTMP kinase: 126368749.
D-Proline <=> 1-Pyrroline-2-carboxylate. D-Proline + Oxygen <=> 1-Pyrroline-2-carboxylate + Hydrogen peroxide (R02894, EC 1.4.3.3). Catalysed by D-amino-acid oxidase: Daao2.
L-Serine <=> L-Cysteine. L-Serine + Hydrogen sulfide <=> L-Cysteine + H2O (R00891, EC 4.2.1.22). Catalysed by cystathionine beta-synthase: 126366424, 126374944.
L-Serine <=> 5,10-Methylenetetrahydromethanopterin. L-Serine + 5,6,7,8-Tetrahydromethanopterin <=> 5,10-Methylenetetrahydromethanopterin + Glycine + H2O (R09099, EC 2.1.2.1). Catalysed by glycine hydroxymethyltransferase: Shmt.
UDP-N-acetyl-alpha-D-glucosamine <=> Chitin. UDP-N-acetyl-alpha-D-glucosamine + Chitin <=> UDP + Chitin (R02335, EC 2.4.1.16). Catalysed by chitin synthase: kkv (126368695), 126368715.
Chitin <=> N-Acetyl-D-glucosamine. Chitin + H2O <=> N-Acetyl-D-glucosamine + Chitin (R01206, EC 3.2.1.14). Catalysed by chitinase: ChiR1 (126367589), Cht11 (126368298), Cht7 (126368858), Cht6 (126372089), 126375693, 126377540, 126377547, Cht2 (126378417), Cht5 (126379950), Chi-h (126380319).
Chitin <=> Chitobiose. Chitin + H2O <=> Chitobiose + Chitin (R02334, EC 3.2.1.14). Catalysed by chitinase: ChiR1, Cht11, Cht7, Cht6, 126375693, 126377540, 126377547, Cht2, Cht5, Chi-h.
Chitobiose <=> N-Acetyl-D-glucosamine. Chitobiose + H2O <=> 2 N-Acetyl-D-glucosamine (R00022, EC 3.2.1.52). Catalysed by hexosaminidase: Hexo1, Hexo2, 126374349, 126374351, 126374358, 126374360, 126374362, 126374515, 126374599, 126374600, 126375037.
Uroporphyrinogen I <=> Coproporphyrinogen I. Uroporphyrinogen I <=> Coproporphyrinogen I + 4 CO2 (R04972, EC 4.1.1.37). Catalysed by uroporphyrinogen decarboxylase: Urod.
Heme <=> Biliverdin. Heme + 3 [Reduced NADPH---hemoprotein reductase] + 3 Oxygen <=> Biliverdin + CO + Fe2+ + 3 [Oxidized NADPH---hemoprotein reductase] + 3 H2O (R00311, EC 1.14.14.18). Catalysed by heme oxygenase 2: Ho (126377596).
Heme <=> Cytochrome c. Cytochrome c <=> Apocytochrome c + Heme (R02480, EC 4.4.1.17). Catalysed by cytochrome c heme-lyase: Cchl (126366865).
Heme <=> Heme O. Heme + H2O + trans,trans-Farnesyl diphosphate <=> Heme O + Diphosphate (R07411, EC 2.5.1.141). Catalysed by heme o synthase: Cox10 (126367343).
Heme O <=> Heme A. Heme O + H2O + 2 Acceptor <=> Heme A + 2 Reduced acceptor (R07412, EC 1.17.99.9). Catalysed by heme a synthase: 126371277.
L-Proline <=> Hydroxyproline. L-Proline + 2-Oxoglutarate + Oxygen <=> Hydroxyproline + Succinate + CO2 (R01252, EC 1.14.11.2). Catalysed by prolyl 4-hydroxylase: PH4alphaEFB (126368026), 126368189, 126368197, 126373429.
Hydroxyproline <=> L-1-Pyrroline-3-hydroxy-5-carboxylate. Hydroxyproline + NAD+ <=> L-1-Pyrroline-3-hydroxy-5-carboxylate + NADH + H+ (R03291, EC 1.5.1.2). Catalysed by pyrroline-5-carboxylate reductase: P5cr, P5cr-2.
Hydroxyproline <=> L-1-Pyrroline-3-hydroxy-5-carboxylate. Hydroxyproline + NADP+ <=> L-1-Pyrroline-3-hydroxy-5-carboxylate + NADPH + H+ (R03293, EC 1.5.1.2). Catalysed by pyrroline-5-carboxylate reductase: P5cr, P5cr-2.
alpha-D-Ribose 1-phosphate <=> D-Ribose 5-phosphate (R01057, EC 5.4.2.2, 5.4.2.7). Catalysed by phosphoglucomutase: Pgm1; phosphoglucomutase / phosphopentomutase: Pgm2a.
UMP <=> Uridine. UMP + H2O <=> Uridine + Orthophosphate (R00963, EC 3.1.3.5). Catalysed by 5'-nucleotidase: Nt5b, 126376525.
UMP <=> Uridine. UTP + Uridine <=> UDP + UMP (R00967). Catalysed by uridine kinase: l(2)k01209, Uck.
UMP <=> Uridine. GTP + Uridine <=> GDP + UMP (R00968, EC 2.7.1.48). Catalysed by uridine kinase: l(2)k01209, Uck.
UMP <=> Uridine. ITP + Uridine <=> IDP + UMP (R00970). Catalysed by uridine kinase: l(2)k01209, Uck.
UMP <=> Uridine. dGTP + Uridine <=> dGDP + UMP (R01880). Catalysed by uridine kinase: l(2)k01209, Uck.
UMP <=> Uridine. dTTP + Uridine <=> dTDP + UMP (R02097). Catalysed by uridine kinase: l(2)k01209, Uck.
UMP <=> Uridine. dCTP + Uridine <=> dCDP + UMP (R02327). Catalysed by uridine kinase: l(2)k01209, Uck.
UMP <=> Uridine. dUTP + Uridine <=> dUDP + UMP (R02332). Catalysed by uridine kinase: l(2)k01209, Uck.
Riboflavin <=> FMN. FMN + H2O <=> Riboflavin + Orthophosphate (R00548, EC 3.1.3.2). Catalysed by low molecular weight phosphotyrosine protein phosphatase: 126379001; lysosomal acid phosphatase: 126375899, 126376378, 126380783, 126381732.
Thiamin diphosphate <=> Thiamin monophosphate. Thiamin diphosphate + H2O <=> Thiamin monophosphate + Orthophosphate (R00615, EC 3.6.1.15). Catalysed by nucleoside-triphosphatase: 126368752.
Thiamin diphosphate <=> Thiamin triphosphate. Thiamin diphosphate + ADP <=> Thiamin triphosphate + AMP (R11319, EC 2.7.4.3). Catalysed by adenylate kinase: 126366941, 126367467, 126370934, 126370997, Ak2, 126382251.
1-Phosphatidyl-D-myo-inositol <=> Inositol 1-phosphate. 1-Phosphatidyl-D-myo-inositol + H2O <=> Inositol 1-phosphate + 1,2-Diacyl-sn-glycerol (R03332, EC 3.1.4.11). Catalysed by phosphatidylinositol phospholipase C, gamma-1: sl; phosphatidylinositol phospholipase C, beta: Plc21C, norpA; phosphatidylinositol phospholipase C, epsilon: 126379030.
Inositol 1-phosphate <=> myo-Inositol. Inositol 1-phosphate + H2O <=> myo-Inositol + Orthophosphate (R01185, EC 3.1.3.25). Catalysed by myo-inositol-1(or 4)-monophosphatase: 126368974.
myo-Inositol + CDP-diacylglycerol <=> 1-Phosphatidyl-D-myo-inositol. CDP-diacylglycerol + myo-Inositol <=> CMP + 1-Phosphatidyl-D-myo-inositol (R01802, EC 2.7.8.11). Catalysed by CDP-diacylglycerol--inositol 3-phosphatidyltransferase: Pis (126376125).
1-Phosphatidyl-D-myo-inositol <=> 1-Phosphatidyl-1D-myo-inositol 3-phosphate. ATP + 1-Phosphatidyl-D-myo-inositol <=> ADP + 1-Phosphatidyl-1D-myo-inositol 3-phosphate (R03362, EC 2.7.1.137, 2.7.1.154). Catalysed by phosphatidylinositol 3-kinase: Pi3K59F (126370848); phosphatidylinositol-4-phosphate 3-kinase: Pi3K68D (126366186).
1-Phosphatidyl-D-myo-inositol <=> 1-Phosphatidyl-1D-myo-inositol 3-phosphate. 1-Phosphatidyl-1D-myo-inositol 3-phosphate + H2O <=> 1-Phosphatidyl-D-myo-inositol + Orthophosphate (R03363, EC 3.1.3.67). Catalysed by phosphatidylinositol-3,4,5-trisphosphate 3-phosphatase and dual-specificity protein phosphatase PTEN: Pten (126373961).

Name of this pathway: Metabolic pathways - Pectinophora gossypiella (pink bollworm)
KEGG pathway pgw01100
